Pathway: Acarbose and validamycin biosynthesis - Corynebacterium pseudotuberculosis PAT10
KEGG pathway cpz00525
Organism: Corynebacterium pseudotuberculosis PAT10 (Prokaryotes > Bacteria > Actinomycetota > Corynebacterium)
Projected from a reference pathway through KEGG orthologs, so not all of it need apply to this organism.
Class: Metabolism > Biosynthesis of other secondary metabolites

Reactions:
D-Glucose 1-phosphate => dTDP-glucose. dTTP + D-Glucose 1-phosphate <=> Diphosphate + dTDP-glucose (R02328, EC 2.7.7.24). Catalysed by glucose-1-phosphate thymidylyltransferase: rfbA (CpPAT10_0238).
dTDP-glucose => dTDP-4-oxo-6-deoxy-D-glucose. dTDP-glucose <=> dTDP-4-oxo-6-deoxy-D-glucose + H2O (R06513, EC 4.2.1.46). Catalysed by dTDP-glucose 4,6-dehydratase: rmlB (CpPAT10_0240).

Compounds on the reference map, across all species:
D-Glucose 1-phosphate; dTDP-glucose; dTDP-4-amino-4,6-dideoxy-D-glucose; Acarbose; dTDP-4-oxo-6-deoxy-D-glucose; Validamycin A; 2-epi-5-epi-Valiolone; 2-epi-5-epi-Valiolone 7-phosphate; 5-epi-Valiolone 7-phosphate; 5-epi-Valiolone; 2-Keto-5-epi-valiolone; Valienone; Valienone 7-phosphate; Salbostatin; Cetoniacytone A; Validoxylamine A; alpha-D-Sedoheptulopyranose 7-phosphate; Acarbose 7IV-phosphate; 5-epi-Valiolol 7-phosphate; 1-epi-Valienol 7-phosphate; 1,7-Diphospho-1-epi-valienol; NDP-1-epi-valienol 7-phosphate; dTDP-acarviose-7-phosphate; 1-epi-Valienol 1-phosphate; NDP-1-epi-valienol; Salbostatin 6'-phosphate; Validamine 7-phosphate; Validone 7-phosphate; Validoxylamine A 7'-phosphate; 2-Amino-5-epi-valiolone; 2-Aminovalienone; Cetoniacytone B; Validamycin B; Valienol 1-phosphate; GDP-valienol; Valienol 7-phosphate

Related pathways:
Pentose phosphate pathway; Amino sugar and nucleotide sugar metabolism
